AGORA2 Escherichia coli APEC O1: Reactions with no subsystem
Organism: Escherichia coli APEC O1
39 reactions and 18 genes.

1. ATP synthase (four protons for one ATP), periplasmatic
   ADP [cytosol] + 4 H+ [periplasm] + phosphate [cytosol] => ATP [cytosol] + H2O [cytosol] + 3 H+ [cytosol]

2. cytochrome oxidase bd (ubiquinol-8: 2 protons), periplasmatic
   2 H+ [cytosol] + 0.5 O2 [cytosol] + Ubiquinol-8 [cytosol] => H2O [cytosol] + 2 H+ [periplasm] + Ubiquinone-8 [cytosol]

3. formate dehydrogenase (quinone-8: 2 protons), periplasmatic
   Formate [cytosol] + 3 H+ [cytosol] + Ubiquinone-8 [cytosol] => CO2 [cytosol] + 2 H+ [periplasm] + Ubiquinol-8 [cytosol]

4. FMNH2-dependent monooxygenase, EC 1.14.14.5
   Reduced FMN + Isethionic acid + O2 => FMN + glycolaldehyde + H2O + H+ + Sulfite  (cytosol)
   Genes: WP_000055976.1 or APECO1_RS04790

5. FMNH2-dependent monooxygenase (methanesulfonate), EC 1.14.14.34, 1.14.14.5, 1.14.14.
   Reduced FMN + methanesulfonate + O2 => formaldehyde + FMN + H2O + H+ + Sulfite  (cytosol)
   Genes: WP_000055976.1 or APECO1_RS04790

6. FMNH2-dependent monooxygenase (ethanesulfonate)
   ethanesulfonate + Reduced FMN + O2 => Acetaldehyde + FMN + H2O + H+ + Sulfite  (cytosol)
   Genes: APECO1_RS04790 or WP_000055976.1

7. FMNH2-dependent monooxygenase (butanesulfonate), EC 1.14.14.5
   butanesulfonate + Reduced FMN + O2 => Butanal + FMN + H2O + H+ + Sulfite  (cytosol)
   Genes: APECO1_RS04790 or WP_000055976.1

8. FMN-dependent monooxygenase (hexanesulfonate)
   Reduced FMN + hexanesulfonate + O2 => FMN + H2O + H+ + hexanal + Sulfite  (cytosol)
   Genes: APECO1_RS04790 or WP_000055976.1

9. FMNH2-dependent monooxygenase (sulfoacetate)
   Reduced FMN + O2 + sulfoacetate => FMN + glyoxylate + H2O + H+ + Sulfite  (cytosol)
   Genes: APECO1_RS04790 or WP_000055976.1

10. Fe2 NAD oxidoreductase
   2 Fe2+ + H+ + NAD+ <=> 2 Fe3+ + NADH  (cytosol)
   Genes: APECO1_RS03945

11. bio1
   0.0030965 10-Formyltetrahydrofolate + 0.0030965 2-Demethylmenaquinone 8 + 0.0030965 5-Methyltetrahydrofolate + 0.0030965 acyl carrier protein + 0.025011 Peptidoglycan polymer (n subunits) + 0.0030965 Adenosylcobalamin + 0.42793 L-alanine + 0.0030965 S-Adenosyl-L-methionine + 0.2467 L-arginine + 0.20083 L-asparagine + 0.20083 L-aspartate + 40.1102 ATP + 0.0030965 calcium(2+) + 0.0030965 Chloride + 0.010648 cardiolipin (tetraoctadecanoyl, n-C18:0) + 0.010648 cardiolipin (14-methyl-hexadecanoyl, anteiso-C17) + 0.010648 cardiolipin (15-methyl-hexadecanoyl, iso-C17) + 0.0030965 CoA + 0.0030965 Co2+ + 0.025011 core oligosaccharide lipid A + 0.084104 CTP + 0.0030965 Cu2+ + 0.076147 L-cysteine + 0.015925 dATP + 0.016117 dCTP + 0.016117 dGTP + DNA replication + 0.02504 dTDP-L-rhamnose + 0.015925 dTTP + 0.0030965 FAD + 0.0030965 Fe2+ + 0.0030965 Fe3+ + 0.21909 L-glutamine + 0.21909 L-glutamate + 0.50987 Glycine + 0.0030965 Reduced glutathione + 0.13541 GTP + 35.5403 H2O + 0.079264 L-histidine + 0.2418 L-isoleucine + 0.0030965 potassium + 0.02504 KDO(2)-lipid IV(A) with laurate + 0.37539 L-leucine + 0.28544 L-lysine + 0.1278 L-methionine + 0.0030965 magnesium + 0.0030965 Mn2+ + 0.0030965 Menaquinone 8 + 0.0030965 NAD+ + 0.0030965 NADP+ + 0.010648 phosphatidylethanolamine (dioctadecanoyl, n-C18:0) + 0.010648 Phosphatidylethanolamine (14-methyl-hexadecanoyl, anteiso-C17) + 0.010648 Phosphatidylethanolamine (15-methyl-hexadecanoyl, iso-C17) + 0.010648 Phosphatidylglycerol (dioctadecanoyl, n-C18:0) + 0.010648 Phosphatidylglycerol (14-methyl-hexadecanoyl, anteiso-C17) + 0.010648 Phosphatidylglycerol (15-methyl-hexadecanoyl, iso-C17) + 0.15452 L-phenylalanine + 0.0030965 Protoheme + 0.18435 L-proline + Protein biosynthesis + 0.0030965 Putrescine + 0.0030965 Pyridoxal 5-phosphate + 0.0030965 Ubiquinone-8 + 0.0030965 Riboflavin + RNA transcription + 0.17946 L-serine + 0.0030965 Siroheme + 0.0030965 sulfate + 0.0030965 Spermidine + 0.0030965 5,6,7,8-Tetrahydrofolate + 0.0030965 Thiamine diphosphate + 0.21107 L-threonine + 0.047202 L-tryptophan + 0.12068 L-tyrosine + 0.025011 Undecaprenyl diphosphate + 0.090832 UTP + 0.35223 L-valine + 0.0030965 Zinc => 0.025011 Peptidoglycan polymer (n-1 subunits) + 40 ADP + 0.0030965 apoprotein + Produced biomass + 0.0030965 Cobinamide + 0.0030965 5,6-Dimethylbenzimidazole + 40 H+ + 39.9969 phosphate + 0.4846 Diphosphate  (cytosol)

12. flavin reductase (NAD), EC 1.5.1.36, 1.5.1.41
   H+ + NADH + Riboflavin => NAD+ + Reduced riboflavin  (cytosol)
   Genes: APECO1_RS02690

13. frdo, EC 1.18.1.2
   Reduced ferredoxin + NADP+ => Oxidized ferredoxin + H+ + NADPH  (cytosol)
   Genes: WP_000796344.1 or APECO1_RS22385

14. hydrogen:ferredoxin oxidoreductase, EC 1.12.7.2
   Reduced ferredoxin => Oxidized ferredoxin + Hydrogen  (cytosol)

15. hydrogenase (ubiquinone-8: 2 protons), periplasmatic
   Hydrogen [cytosol] + 2 H+ [cytosol] + Ubiquinone-8 [cytosol] => 2 H+ [periplasm] + Ubiquinol-8 [cytosol]

16. Hydrogenase (menaquinone8: 2 protons), periplasmatic
   Hydrogen [cytosol] + 2 H+ [cytosol] + Menaquinone 8 [cytosol] => 2 H+ [periplasm] + Menaquinol 8 [cytosol]

17. Cytochrome oxidase, proton pump (Menaquinol), periplasmatic
   4 H+ [cytosol] + Menaquinol 8 [cytosol] + 0.5 O2 [cytosol] => H2O [cytosol] + 4 H+ [periplasm] + Menaquinone 8 [cytosol]

18. NADH dehydrogenase (menaquinone-8 & 0 protons), EC 1.6.5.3
   H+ + Menaquinone 8 + NADH => Menaquinol 8 + NAD+  (cytosol)
   Genes: APECO1_RS05595 or WP_001295966.1

19. cytochrome oxidase bd (menaquinol-8: 2 protons), periplasmatic
   2 H+ [cytosol] + Menaquinol 8 [cytosol] + 0.5 O2 [cytosol] => H2O [cytosol] + 2 H+ [periplasm] + Menaquinone 8 [cytosol]

20. Dimethyl sulfoxide reductase (Menaquinol 8), EC 1.8.5.3
   Dimethyl sulfoxide + Menaquinol 8 => Dimethyl sulfide + H2O + Menaquinone 8  (cytosol)
   Genes: APECO1_RS04395 and APECO1_RS04390 and APECO1_RS04400

21. Dimethyl sulfoxide reductase (Menaquinol), periplasmatic
   Dimethyl sulfoxide [periplasm] + Menaquinol 8 [cytosol] => Dimethyl sulfide [periplasm] + H2O [periplasm] + Menaquinone 8 [cytosol]

22. Ammonia-forming cytochrome c nitrite reductase, periplasmic (Menaquinol), periplasmatic
   2 H+ [periplasm] + 3 Menaquinol 8 [cytosol] + Nitrite [periplasm] => 2 H2O [periplasm] + 3 Menaquinone 8 [cytosol] + Ammonium [periplasm]

23. Nitrate reductase (Menaquinol-8), periplasmatic
   2 H+ [cytosol] + Menaquinol 8 [cytosol] + Nitrate [cytosol] => H2O [cytosol] + 2 H+ [periplasm] + Menaquinone 8 [cytosol] + Nitrite [cytosol]

24. Cytochrome c nitrite reductase, EC 1.7.2.2
   6 Ferricytochrome c + 2 H2O + Ammonium <=> 6 Ferrocytochrome C + 8 H+ + Nitrite  (cytosol)
   Genes: APECO1_RS23290 or APECO1_RS29500

25. Respiratory nitrate reductase, periplasmic (Menaquinol), periplasmatic
   Menaquinol 8 [cytosol] + Nitrate [periplasm] => H2O [periplasm] + Menaquinone 8 [cytosol] + Nitrite [periplasm]

26. Ammonia-forming cytochrome c nitrite reductase, periplasmic (Ubiquinol), periplasmatic
   2 H+ [periplasm] + Nitrite [periplasm] + 3 Ubiquinol-8 [cytosol] => 2 H2O [periplasm] + Ammonium [periplasm] + 3 Ubiquinone-8 [cytosol]

27. Trimethylamine N-oxide reductase (menaquinol 8), EC 1.6.6.9
   H+ + Menaquinol 8 + Trimethylamine N-oxide => H2O + Menaquinone 8 + trimethylamine  (cytosol)
   Genes: APECO1_RS04400 and APECO1_RS04395 and APECO1_RS04390

28. Trimethylamine N-oxide reductase menaquinol 8 (extracellular) irreversible, periplasmatic
   H+ [periplasm] + Menaquinol 8 [cytosol] + Trimethylamine N-oxide [periplasm] => H2O [periplasm] + Menaquinone 8 [cytosol] + trimethylamine [periplasm]

29. Trimethylamine N-oxide reductase demethylmenaquinol 8 (extracellular), periplasmatic
   2-Demethylmenaquinol 8 [cytosol] + H+ [periplasm] + Trimethylamine N-oxide [periplasm] <=> 2-Demethylmenaquinone 8 [cytosol] + H2O [periplasm] + trimethylamine [periplasm]

30. Hydrogenase (Demethylmenaquinone-8: 2 protons), EC 1.12.99.6
   2-Demethylmenaquinone 8 + Hydrogen => 2-Demethylmenaquinol 8  (cytosol)
   Genes: (APECO1_RS04955 or APECO1_RS17400) and (APECO1_RS04950 or APECO1_RS17415)

31. Dimethyl sulfoxide reductase (Demethylmenaquinol 8), EC 1.8.5.3
   2-Demethylmenaquinol 8 + Dimethyl sulfoxide => 2-Demethylmenaquinone 8 + Dimethyl sulfide + H2O  (cytosol)
   Genes: APECO1_RS04400 and APECO1_RS04395 and APECO1_RS04390

32. NADH dehydrogenase (demethylmenaquinone-8 & 0 protons), EC 1.6.5.3
   2-Demethylmenaquinone 8 + H+ + NADH => 2-Demethylmenaquinol 8 + NAD+  (cytosol)
   Genes: APECO1_RS05595 or WP_001295966.1

33. Dimethyl sulfoxide reductase (2-demethylmenaquinone), periplasmatic
   2-Demethylmenaquinol 8 [cytosol] + Dimethyl sulfoxide [periplasm] => 2-Demethylmenaquinone 8 [cytosol] + Dimethyl sulfide [periplasm] + H2O [periplasm]

34. Trimethylamine N-oxide reductase (demethylmenaquinol 8), EC 1.6.6.9
   2-Demethylmenaquinol 8 + H+ + Trimethylamine N-oxide => 2-Demethylmenaquinone 8 + H2O + trimethylamine  (cytosol)
   Genes: APECO1_RS04390 and APECO1_RS04395 and APECO1_RS04400

35. NADH dehydrogenase (ubiquinone-8 ), EC 1.6.5.3
   H+ + NADH + Ubiquinone-8 => NAD+ + Ubiquinol-8  (cytosol)
   Genes: WP_001295966.1 or APECO1_RS05595

36. NADH dehydrogenase (ubiquinone-8 & 3.5 protons), periplasmatic
   4.5 H+ [cytosol] + NADH [cytosol] + Ubiquinone-8 [cytosol] => 3.5 H+ [periplasm] + NAD+ [cytosol] + Ubiquinol-8 [cytosol]

37. Nitrate reductase (Ubiquinol-8), periplasmatic
   2 H+ [cytosol] + Nitrate [cytosol] + Ubiquinol-8 [cytosol] => H2O [cytosol] + 2 H+ [periplasm] + Nitrite [cytosol] + Ubiquinone-8 [cytosol]

38. Respiratory nitrate reductase, periplasmic (Ubiquinol), periplasmatic
   Nitrate [periplasm] + Ubiquinol-8 [cytosol] => H2O [periplasm] + Nitrite [periplasm] + Ubiquinone-8 [cytosol]

39. sn-glycerol 3-phosphate:quinone oxidoreductase
   Glycerol 3-phosphate + Chinone <=> Dihydroxyacetone phosphate + Hydroquinone  (cytosol)
   Genes: WP_000448161.1

Genes: APECO1_RS04395, APECO1_RS04390, APECO1_RS04400, WP_000055976.1, APECO1_RS04790, APECO1_RS03945, APECO1_RS02690, WP_000796344.1, APECO1_RS22385, APECO1_RS04955, APECO1_RS17400, APECO1_RS04950, APECO1_RS17415, APECO1_RS05595, WP_001295966.1, APECO1_RS23290, APECO1_RS29500, WP_000448161.1